Inositol phosphate metabolism in Shewanella baltica
Subsystem of Shewanella_baltica_S5_bc05_testmultiplegenomes (TheMEMOLab/SalmonMicrobialGenomeAtlas_SMGA), a genome-scale metabolic model of Shewanella baltica. It holds 3 reactions and 1 gene.

1. Myo-Inositol 1-Phosphatase (MI1PP), EC 3.1.3.25
   Water + 1D-myo-inositol 1-phosphate(2-) → myo-inositol + hydrogenphosphate  (cytosol)
   Genes: Shewanella_baltica_S5_bc05__testmultiplegenomes.RAST.CDS.2479

2. Myo-Inositol 3-Phosphatase (MI3PP), EC 3.1.3.25
   Water + 1D-myo-inositol 3-phosphate(2-) → myo-inositol + hydrogenphosphate  (cytosol)
   Genes: Shewanella_baltica_S5_bc05__testmultiplegenomes.RAST.CDS.2479

3. Myo-Inositol 4-Phosphatase (MI4PP), EC 3.1.3.25
   Water + 1D-myo-inositol 4-phosphate(2-) → myo-inositol + hydrogenphosphate  (cytosol)
   Genes: Shewanella_baltica_S5_bc05__testmultiplegenomes.RAST.CDS.2479